Nitrotoluene degradation in Enterococcus faecalis V583
Subsystem of 226185.9 (emmamglass/PATHGENN), a genome-scale metabolic model of Enterococcus faecalis V583. It holds 3 reactions and 2 genes.
The model file names no subsystems; reactions are grouped by the subsystem or pathway that their identifiers have in BiGG, VMH, KEGG or MetaCyc, so a group may be only a fragment of its pathway.
Identifiers like orm:HTY61_16485 are KEGG genes, often of other species, which seem to stand in for this genome's matching genes.

1. rxn07804, EC 1.-.-.-
   Trinitrotoluene + 2 NADPH + 2 H+ <=> 4-Hydroxylamino-2,6-dinitrotoluene + H2O + 2 NADP  (cytosol)
   Genes: orm:HTY61_16485 or psec:CCOS191_2117

2. rxn07807, EC 1.-.-.-
   2 NADH + 2 H+ + Trinitrotoluene <=> H2O + 2 NAD + 4-Hydroxylamino-2,6-dinitrotoluene  (cytosol)
   Genes: orm:HTY61_16485 or psec:CCOS191_2117

3. rxn07832, EC 1.-.-.-
   2 NADH + 2 H+ + Trinitrotoluene <=> 2-Hydroxylamino-4,6-dinitrotoluene + H2O + 2 NAD  (cytosol)
   Genes: orm:HTY61_16485 or psec:CCOS191_2117

Genes: orm:HTY61_16485, psec:CCOS191_2117